EMBL GEMs Serratia liquefaciens ATCC 27592: Inorganic Ion Transport and Metabolism
Organism: Serratia liquefaciens ATCC 27592
71 reactions and 74 genes.
The model file names no subsystems; reactions are grouped by the subsystem or pathway that their identifiers have in BiGG, VMH, KEGG or MetaCyc, so a group may be only a fragment of its pathway.

reaction | equation | compartment | EC | gene rule | PMID
ASR: Arsenate reductase | Arsenate + 2 Reduced glutathione -> Arsenite + Oxidized glutathione + H2O | cytosol | 1.20.4.1 | arsC [WP_020828066_1] or (grxB [WP_020827285_1] and arsC [WP_020827561_1]) | -
CA2t3pp: Calcium (Ca+2) transport out via proton antiport (periplasm) | Calcium [cytosol] + H+ [periplasm] -> H+ [cytosol] + Calcium [periplasm] | several | - | chaA [WP_020827472_1] | -
CAt6pp: Calcium / sodium antiporter (1:1) | Calcium [cytosol] + Sodium [periplasm] <-> Sodium [cytosol] + Calcium [periplasm] | several | - | M495_RS21535 [WP_020831860_1] | -
CLt3_2pp: Chloride transport out via proton antiport (2:1) (periplasm) | H+ [cytosol] + 2 Chloride [periplasm] -> 2 Chloride [cytosol] + H+ [periplasm] | several | - | clcA [WP_020825230_1] or clcB [WP_020826759_1] | -
CU1Opp: Cuprous Oxidase (Cu+1) | 4 Cu+ + 4 H+ + O2 -> 4 Cu2+ + 2 H2O | periplasm | 1.16.3 | cueO [WP_020828575_1] | -
CU2tpp: Copper transport in via permease (no H+) | Cu2+ [periplasm] -> Cu2+ [cytosol] | several | - | zupT [WP_020828708_1] | -
CU2abcpp: Copper (Cu+2) ABC transporter (periplasm) | ATP [cytosol] + Cu2+ [cytosol] + H2O [cytosol] -> ADP [cytosol] + H+ [cytosol] + Phosphate [cytosol] + Cu2+ [periplasm] | several | 3.6.3.4 | M495_RS00885 [WP_020824797_1] | -
CYANSTpp: Cyanide sulfurtransferase (periplasmic) | Hydrogen cyanide + Thiosulfate -> H+ + Sulfite + Thiocyanate | periplasm | 2.8.1.1 | - | -
ENTERES: Enterochelin Esterase | Enterochelin + 3 H2O -> 3 2,3-dihydroxybenzoylserine + 3 H+ | cytosol | 3.1.1 | fes [WP_020827973_1] | -
FDMO: FMNH2-dependent monooxygenase | Reduced FMN + Isethionic acid + O2 -> FMN + Glycolaldehyde + H+ + H2O + Sulfite | cytosol | 1.14.14.5 | ssuD [WP_020825837_1] or ssuD [WP_020826157_1] | -
FDMO2: FMNH2-dependent monooxygenase (methanesulfonate) | Reduced FMN + Methanesulfonate + O2 -> Formaldehyde + FMN + H+ + H2O + Sulfite | cytosol | 1.14.14.5 | ssuD [WP_020825837_1] or ssuD [WP_020826157_1] | -
FDMO3: FMNH2-dependent monooxygenase (ethanesulfonate) | Ethanesulfonate + Reduced FMN + O2 -> Acetaldehyde + FMN + H+ + H2O + Sulfite | cytosol | - | ssuD [WP_020825837_1] or ssuD [WP_020826157_1] | -
FDMO4: FMNH2-dependent monooxygenase (butanesulfonate) | Butanesulfonate + Reduced FMN + O2 -> Butanal + FMN + H+ + H2O + Sulfite | cytosol | 1.14.14.5 | ssuD [WP_020825837_1] or ssuD [WP_020826157_1] | -
FDMO6: FMNH2-dependent monooxygenase (sulfoacetate) | Reduced FMN + O2 + Sulfoacetate -> FMN + Glyoxylate + H+ + H2O + Sulfite | cytosol | - | ssuD [WP_020825837_1] or ssuD [WP_020826157_1] | -
FE3DCITabcpp: Iron transport from ferric-dicitrate via ABC system (periplasm) | ATP [cytosol] + H2O [cytosol] + Fe(III)dicitrate [periplasm] -> ADP [cytosol] + 2 Citrate [cytosol] + Fe3+ [cytosol] + H+ [cytosol] + Phosphate [cytosol] | several | - | fhuB [WP_020828555_1] and fhuD [WP_020828556_1] and fhuC [WP_020828557_1] | -
FE3DHBZSabcpp: Ferric 2,3-dihydroxybenzoylserine transport via ABC system (periplasm) | ATP [cytosol] + H2O [cytosol] + Ferric 2,3-dihydroxybenzoylserine [periplasm] -> ADP [cytosol] + Ferric 2,3-dihydroxybenzoylserine [cytosol] + H+ [cytosol] + Phosphate [cytosol] | several | - | fepB [WP_020827966_1] and fepG [WP_020827969_1] and M495_RS17310 [WP_020827970_1] and fepD [WP_041414799_1] | -
FE3DHBZR: Release of Fe(III) from ferric 2,3-dihydroxybenzoylserine | Ferric 2,3-dihydroxybenzoylserine -> 2,3-dihydroxybenzoylserine + Fe3+ | cytosol | - | - | -
FEENTERabcpp: Fe-enterobactin transport via ABC system (periplasm) | ATP [cytosol] + H2O [cytosol] + Fe-enterobactin [periplasm] -> ADP [cytosol] + Fe-enterobactin [cytosol] + H+ [cytosol] + Phosphate [cytosol] | several | 3.6.3.34 | fepB [WP_020827966_1] and fepG [WP_020827969_1] and M495_RS17310 [WP_020827970_1] and fepD [WP_041414799_1] | -
ENTERES2: Enterochelin Esterase (Fe containing) | Fe-enterobactin + 3 H2O -> 3 2,3-dihydroxybenzoylserine + Fe3+ + 3 H+ | cytosol | - | fes [WP_020827973_1] | -
FEENTERtex: Enterochelin transport (secretion periplasm) | Enterochelin [periplasm] + H+ [periplasm] -> H+ [cytosol] + Enterochelin [extracellular space] | several | - | M495_RS07450 [WP_020826027_1] or tolC [WP_020828690_1] or pstS [WP_020837719_1] | -
HG2abcpp: Mercury (Hg+2) ABC transporter (periplasm) | ATP [cytosol] + H2O [cytosol] + Hg2+ [cytosol] -> ADP [cytosol] + H+ [cytosol] + Phosphate [cytosol] + Hg2+ [periplasm] | several | - | M495_RS00885 [WP_020824797_1] | -
HG2t3pp: Mercury (Hg+2) transport out via proton antiport (periplasm) | Hg2+ [cytosol] + H+ [periplasm] -> H+ [cytosol] + Hg2+ [periplasm] | several | - | fieF [WP_020837568_1] | -
MG2tpp: Magnesium (+2) transport in via diffusion | Magnesium [periplasm] -> Magnesium [cytosol] | several | - | corA [WP_020824775_1] | -
MG2uabcpp: Magnesium (Mg+2) ABC transporter (ubtake, periplasm) | ATP [cytosol] + H2O [cytosol] + Magnesium [periplasm] -> ADP [cytosol] + H+ [cytosol] + Magnesium [cytosol] + Phosphate [cytosol] | several | 3.6.3.2 | mgtA [WP_020824995_1] or mgtA [WP_020827570_1] or M495_RS15215 [WP_020827571_1] or mgtE [WP_020828083_1] | -
MOBDabcpp: Molybdate transport via ABC system (periplasm) | ATP [cytosol] + H2O [cytosol] + Molybdate [periplasm] -> ADP [cytosol] + H+ [cytosol] + Molybdate [cytosol] + Phosphate [cytosol] | several | 3.6.3.29 | (modA [WP_020825708_1] and modB [WP_020825709_1] and modC [WP_020825710_1]) or (cysA [WP_020827997_1] and cysW [WP_020827998_1] and cysT [WP_020827999_1]) or (cysA [WP_020827997_1] and cysW [WP_020827998_1] and cysT [WP_020827999_1] and M495_RS17465 [WP_020828000_1]) or (cysW [WP_020827998_1] and cysT [WP_020827999_1] and M495_RS17465 [WP_020828000_1] and mlaF [WP_020831858_1]) or (cysW [WP_020827998_1] and cysT [WP_020827999_1] and mlaF [WP_020831858_1] and M495_RS23670 [WP_041415742_1]) | -
N2Otpp: Nitrious oxide transport (diffusion) | Nitrous oxide [periplasm] <-> Nitrous oxide [cytosol] | several | - | none (spontaneous) | -
NAt3_1p5pp: Sodium proton antiporter (H:NA is 1.5) (periplasm) | 2 Sodium [cytosol] + 3 H+ [periplasm] -> 3 H+ [cytosol] + 2 Sodium [periplasm] | several | - | nhaB [WP_020827235_1] | -
NAt3_2pp: Sodium proton antiporter (H:NA is 2) (periplasm) | Sodium [cytosol] + 2 H+ [periplasm] -> 2 H+ [cytosol] + Sodium [periplasm] | several | - | nhaA [WP_020825149_1] | -
NAt3pp: Sodium transport out via proton antiport (cytoplasm to periplasm) | Sodium [cytosol] + H+ [periplasm] -> H+ [cytosol] + Sodium [periplasm] | several | - | punC [WP_020826667_1] or M495_RS13540 [WP_020827230_1] or chaA [WP_020827472_1] or M495_RS22115 [WP_020837186_1] or M495_RS00290 [WP_041414085_1] or M495_RS16300 [WP_041415525_1] | -
NH4tpp: Ammonia reversible transport (periplasm) | Ammonium [periplasm] <-> Ammonium [cytosol] | several | - | amtB [WP_020825504_1] (can also be spontaneous) | -
NOtpp: NO transport (diffusion) | Nitric oxide [periplasm] <-> Nitric oxide [cytosol] | several | - | none (spontaneous) | -
O2tpp: O2 transport via diffusion (periplasm) | O2 [periplasm] <-> O2 [cytosol] | several | - | none (spontaneous) | -
PIt2rpp: Phosphate reversible transport via symport (periplasm) | H+ [periplasm] + Phosphate [periplasm] <-> H+ [cytosol] + Phosphate [cytosol] | several | - | M495_RS12485 [WP_020827028_1] or pitA [WP_020837436_1] | -
PIuabcpp: Phosphate transport via ABC system (uptake, periplasm) | ATP [cytosol] + H2O [cytosol] + Phosphate [periplasm] -> ADP [cytosol] + H+ [cytosol] + 2 Phosphate [cytosol] | several | 3.6.3.27 | (WP_004950508.1 and pstS [WP_020837719_1] and pstC [WP_020837720_1] and pstA [WP_041415128_1]) or (M495_RS04445 [WP_020825451_1] and pstB [WP_020828076_1] and pstA [WP_020828077_1] and M495_RS17865 [WP_020828078_1]) | -
SALCHS2FEtonex: Salmochelin s2 Fe III import | H+ [periplasm] + Salmochelin-S2-Fe-III [extracellular space] -> H+ [cytosol] + Salmochelin-S2-Fe-III [periplasm] | several | - | M495_RS15800 [WP_020827684_1] | -
SALCHS2FEabcpp: Salmochelin s2 Fe III transport via ABC system periplasm | ATP [cytosol] + H2O [cytosol] + Salmochelin-S2-Fe-III [periplasm] -> ADP [cytosol] + H+ [cytosol] + Phosphate [cytosol] + Salmochelin-S2-Fe-III [cytosol] | several | - | fepB [WP_020827966_1] and fepG [WP_020827969_1] and M495_RS17310 [WP_020827970_1] and fepD [WP_041414799_1] | -
SALCHS2FER3: Salmochelin s2 Fe III reduction and offloading | Reduced riboflavin + 2 Salmochelin-S2-Fe-III -> 2 Fe2+ + 2 H+ + Riboflavin + 2 Salmochelin-S2 | cytosol | - | - | -
FE2t3pp: Iron (Fe+2) transport out via proton antiport (periplasm) | Fe2+ [cytosol] + H+ [periplasm] -> H+ [cytosol] + Fe2+ [periplasm] | several | - | fieF [WP_020837568_1] | -
FE2abcpp: Iron (II) transport via ABC system (periplasm) | ATP [cytosol] + H2O [cytosol] + Fe2+ [periplasm] -> ADP [cytosol] + Fe2+ [cytosol] + H+ [cytosol] + Phosphate [cytosol] | several | - | M495_RS06365 [WP_020825811_1] or feoB [WP_020837363_1] | -
FE2t2pp: Iron (II) transport in via proton symport (periplasm) | Fe2+ [periplasm] + H+ [periplasm] -> Fe2+ [cytosol] + H+ [cytosol] | several | - | M495_RS09115 [WP_020826348_1] or M495_RS17220 [WP_020827958_1] | -
FE2tpp: Iron (+2) transport in via permease (no H+) | Fe2+ [periplasm] -> Fe2+ [cytosol] | several | - | zupT [WP_020828708_1] | -
FEROpp: Ferroxidase | 4 Fe2+ + 4 H+ + O2 -> 4 Fe3+ + 2 H2O | periplasm | 1.16.3.1 | cueO [WP_020828575_1] | -
SALCHS2H: Salmochelin s2 hydrolase | H2O + Salmochelin-S2 -> Salmochelin-S1 + Salmochelin-SX | cytosol | - | - | -
SALCHS1H: Salmochelin s1 hydrolase | H2O + Salmochelin-S1 -> 2,3-dihydroxybenzoylserine + Salmochelin-SX | cytosol | - | - | -
SALCHS4FEabcpp: Salmochelin S4 Fe III transport via ABC system periplasm | ATP [cytosol] + H2O [cytosol] + Salmochelin-S4-Fe-III [periplasm] -> ADP [cytosol] + H+ [cytosol] + Phosphate [cytosol] + Salmochelin-S4-Fe-III [cytosol] | several | - | fepB [WP_020827966_1] and fepG [WP_020827969_1] and M495_RS17310 [WP_020827970_1] and fepD [WP_041414799_1] | -
SALCHS4FER3: Salmochelin S4 Fe III reduction Fe III unloading | Reduced riboflavin + 2 Salmochelin-S4-Fe-III -> 2 Fe2+ + 2 H+ + Riboflavin + 2 Salmochelin-S4 | cytosol | - | - | -
SALCHS4tex: Salmochelin S4 transport secretion periplasm | H+ [periplasm] + Salmochelin-S4 [periplasm] -> H+ [cytosol] + Salmochelin-S4 [extracellular space] | several | - | - | -
SO4t2pp: Sulfate transport in via proton symport (periplasm to cytoplasm) | H+ [periplasm] + Sulfate [periplasm] -> H+ [cytosol] + Sulfate [cytosol] | several | - | dauA [WP_020826451_1] | -
SULabcpp: Sulfate transport via ABC system (periplasm) | ATP [cytosol] + H2O [cytosol] + Sulfate [periplasm] -> ADP [cytosol] + H+ [cytosol] + Phosphate [cytosol] + Sulfate [cytosol] | several | 3.6.3.25 | (modA [WP_020825708_1] and modB [WP_020825709_1] and modC [WP_020825710_1]) or (cysA [WP_020827997_1] and cysW [WP_020827998_1] and cysT [WP_020827999_1]) or (cysA [WP_020827997_1] and cysW [WP_020827998_1] and cysT [WP_020827999_1] and M495_RS17465 [WP_020828000_1]) or (cysW [WP_020827998_1] and cysT [WP_020827999_1] and M495_RS17465 [WP_020828000_1] and mlaF [WP_020831858_1]) or (cysW [WP_020827998_1] and cysT [WP_020827999_1] and mlaF [WP_020831858_1] and M495_RS23670 [WP_041415742_1]) | -
TSULabcpp: Thiosulfate transport via ABC system (periplasm) | ATP [cytosol] + H2O [cytosol] + Thiosulfate [periplasm] -> ADP [cytosol] + H+ [cytosol] + Phosphate [cytosol] + Thiosulfate [cytosol] | several | 3.6.3.25 | (cysA [WP_020827997_1] and cysW [WP_020827998_1] and cysT [WP_020827999_1]) or (cysA [WP_020827997_1] and cysW [WP_020827998_1] and cysT [WP_020827999_1] and M495_RS17465 [WP_020828000_1]) or (cysW [WP_020827998_1] and cysT [WP_020827999_1] and M495_RS17465 [WP_020828000_1] and mlaF [WP_020831858_1]) or (cysW [WP_020827998_1] and cysT [WP_020827999_1] and mlaF [WP_020831858_1] and M495_RS23670 [WP_041415742_1]) | -
CD2abcpp: Cadmium (Cd+2) ABC transporter (periplasm) | ATP [cytosol] + Cadmium [cytosol] + H2O [cytosol] -> ADP [cytosol] + H+ [cytosol] + Phosphate [cytosol] + Cadmium [periplasm] | several | 3.6.3.46 | M495_RS00885 [WP_020824797_1] | -
CD2tpp: Cadmium (+2) transport in via permease (no H+) | Cadmium [periplasm] -> Cadmium [cytosol] | several | - | zupT [WP_020828708_1] | -
CD2t3pp: Cadmium (Cd+2) transport out via proton antiport (periplasm) | Cadmium [cytosol] + H+ [periplasm] -> H+ [cytosol] + Cadmium [periplasm] | several | - | zitB [WP_020825690_1] or fieF [WP_020837568_1] | -
COBALT2abcpp: Cobalt (Co+2) ABC transporter (periplasm) | ATP [cytosol] + Co2+ [cytosol] + H2O [cytosol] -> ADP [cytosol] + H+ [cytosol] + Phosphate [cytosol] + Co2+ [periplasm] | several | - | M495_RS00885 [WP_020824797_1] | -
COBALT2tpp: Cobalt transport in via permease (no H+) | Co2+ [periplasm] -> Co2+ [cytosol] | several | - | corA [WP_020824775_1] or zupT [WP_020828708_1] | -
COBALT2t3pp: Cobalt (Co+2) transport out via proton antiport (periplasm) | Co2+ [cytosol] + H+ [periplasm] -> H+ [cytosol] + Co2+ [periplasm] | several | - | zitB [WP_020825690_1] or fieF [WP_020837568_1] | -
Kabcpp: Potassium ABC transporter (periplasm) | ATP [cytosol] + H2O [cytosol] + Potassium [periplasm] -> ADP [cytosol] + H+ [cytosol] + Potassium [cytosol] + Phosphate [cytosol] | several | 3.6.3.12 | kdpC [WP_020825655_1] and kdpB [WP_020825656_1] and kdpA [WP_020825657_1] | -
Kt3pp: Potassium transport out via proton antiport (periplasm) | Potassium [cytosol] + H+ [periplasm] -> H+ [cytosol] + Potassium [periplasm] | several | - | kefC [WP_020825169_1] or punC [WP_020826667_1] or M495_RS13540 [WP_020827230_1] or chaA [WP_020827472_1] or kefB [WP_020837263_1] or M495_RS00290 [WP_041414085_1] or ybaL [WP_041414282_1] or M495_RS16300 [WP_041415525_1] | -
Kt2pp: Potassium transport in via proton symport (periplasm) | H+ [periplasm] + Potassium [periplasm] -> H+ [cytosol] + Potassium [cytosol] | several | - | trkA [WP_020837226_1] or kup [WP_020837698_1] or (trkH [WP_020824856_1] and trkA [WP_020837226_1]) or (sapD [WP_020827107_1] and trkA [WP_020837226_1]) or (trkH [WP_020824856_1] and sapD [WP_020827107_1] and trkA [WP_020837226_1]) or (M495_RS08310 [WP_020826191_1] and sapD [WP_020827107_1] and trkA [WP_020837226_1]) | -
MN2t3pp: Manganese (Mn+2) transport out via proton antiport (periplasm) | Mn2+ [cytosol] + H+ [periplasm] -> H+ [cytosol] + Mn2+ [periplasm] | several | - | zitB [WP_020825690_1] or fieF [WP_020837568_1] | -
MN2tpp: Manganese transport in via permease (no H+) | Mn2+ [periplasm] -> Mn2+ [cytosol] | several | - | zupT [WP_020828708_1] | -
NI2abcpp: Nickle (Ni+2) ABC transporter (periplasm) | ATP [cytosol] + H2O [cytosol] + Nickel [cytosol] -> ADP [cytosol] + H+ [cytosol] + Phosphate [cytosol] + Nickel [periplasm] | several | 3.6.3.24 | M495_RS00885 [WP_020824797_1] | -
NI2tpp: Nickel (+2) transport in via permease (no H+) | Nickel [periplasm] -> Nickel [cytosol] | several | - | corA [WP_020824775_1] | -
NI2t3pp: Nickle (Ni+2) transport out via proton antiport (periplasm) | Nickel [cytosol] + H+ [periplasm] -> H+ [cytosol] + Nickel [periplasm] | several | - | zitB [WP_020825690_1] or fieF [WP_020837568_1] | -
NI2uabcpp: Nickel transport via ABC system (uptake, periplasm) | ATP [cytosol] + H2O [cytosol] + Nickel [periplasm] -> ADP [cytosol] + H+ [cytosol] + Nickel [cytosol] + Phosphate [cytosol] | several | 3.6.3.24 | mgtA [WP_020824995_1] or mgtA [WP_020827570_1] | -
NO2t2rpp: Nitrite transport in via proton symport, reversible (periplasm) | H+ [periplasm] + Nitrite [periplasm] <-> H+ [cytosol] + Nitrite [cytosol] | several | - | M495_RS14635 [WP_020827454_1] or nirC [WP_020837322_1] | -
NO3t7pp: Nitrate transport in via nitrite antiport (periplasm) | Nitrite [cytosol] + Nitrate [periplasm] -> Nitrate [cytosol] + Nitrite [periplasm] | several | - | M495_RS14635 [WP_020827454_1] | -
ZN2abcpp: Zinc (Zn+2) ABC transporter, efflux (periplasm) | ATP [cytosol] + H2O [cytosol] + Zinc [cytosol] -> ADP [cytosol] + H+ [cytosol] + Phosphate [cytosol] + Zinc [periplasm] | several | 3.6.3.5 | M495_RS00885 [WP_020824797_1] | -
ZN2tpp: Zinc transport in via permease (no H+) | Zinc [periplasm] -> Zinc [cytosol] | several | - | zupT [WP_020828708_1] | -
ZN2t3pp: Zinc (Zn+2) transport out via proton antiport (periplasm) | Zinc [cytosol] + H+ [periplasm] -> H+ [cytosol] + Zinc [periplasm] | several | - | zitB [WP_020825690_1] or fieF [WP_020837568_1] | -
ZNabcpp: Zinc (Zn+2) transport via ABC system (periplasm) | ATP [cytosol] + H2O [cytosol] + Zinc [periplasm] -> ADP [cytosol] + H+ [cytosol] + Phosphate [cytosol] + Zinc [cytosol] | several | 3.6.3.5 | znuA [WP_020827258_1] and znuC [WP_020827259_1] and znuB [WP_020827260_1] | -

Genes: arsC, grxB, chaA, M495_RS21535, M495_RS00885, zitB, fieF, zupT, clcA, clcB, corA, cueO, fes, ssuD, M495_RS06365, feoB, M495_RS09115, M495_RS17220, fhuB, fhuD, fhuC, fepB, fepG, M495_RS17310, fepD, M495_RS07450, tolC, pstS, kdpC, kdpB, kdpA, trkA, kup, trkH, sapD, M495_RS08310, kefC, punC, M495_RS13540, kefB, M495_RS00290, ybaL, M495_RS16300, mgtA, M495_RS15215, mgtE, modA, modB, modC, cysA, cysW, cysT, M495_RS17465, mlaF, M495_RS23670, nhaB, nhaA, M495_RS22115, amtB, M495_RS14635, nirC, M495_RS12485, pitA, WP_004950508.1, pstC, pstA, M495_RS04445, pstB, M495_RS17865, M495_RS15800, dauA, znuA, znuC, znuB